Methionine Metabolism in Pseudomonas putida KT2440
Subsystem of Pseudomonas putida KT2440 (jmcamza/biotech-strains-gems), a genome-scale metabolic model of Pseudomonas putida KT2440. It holds 20 reactions and 18 genes.
The model file names no subsystems; reactions are grouped by the subsystem or pathway that their identifiers have in BiGG, VMH, KEGG or MetaCyc, so a group may be only a fragment of its pathway.

1. Homoserine O trans acetylase, EC 2.3.1.31
   Acetyl-CoA + L-Homoserine <=> CoA + O Acetyl L homoserine  (cytosol)
   Genes: NP_747198.1 and NP_747199.1

2. O acetylhomoserine  thiol  lyase, EC 2.5.1.49
   Hydrogen sulfide + O Acetyl L homoserine => Acetate + H+ + L-Homocysteine  (cytosol)
   Genes: NP_744673.1

3. Adenosylhomocysteinase, EC 3.3.1.1
   S-Adenosyl-L-homocysteine + H2O <=> Adenosine + L-Homocysteine  (cytosol)
   Genes: YP_009237194.1

4. Cystathionine beta synthase, EC 4.2.1.22
   L-Homocysteine + L-Serine => L-Cystathionine + H2O  (cytosol)
   Genes: NP_743274.1

5. Cystathionine g lyase, EC 4.4.1.1
   L-Cystathionine + H2O => 2-Oxobutanoate + L-Cysteine + Ammonium  (cytosol)
   Genes: NP_742820.1 or NP_746703.1

6. O-succinylhomoserine lyase (L-cysteine), EC 2.5.1.48
   L-Cysteine + O-Succinyl-L-homoserine => L-Cystathionine + H+ + Succinate  (cytosol)
   Genes: NP_742820.1 or NP_746463.1 or NP_746703.1

7. Cystathionine b-lyase, EC 4.4.1.8
   L-Cystathionine + H2O => L-Homocysteine + Ammonium + Pyruvate  (cytosol)
   Genes: NP_746463.1

8. Homocysteine S-methyltransferase, EC 2.1.1.10
   S-Adenosyl-L-methionine + L-Homocysteine => S-Adenosyl-L-homocysteine + H+ + L-Methionine  (cytosol)
   Genes: NP_742819.1

9. S-adenosylhomocysteine nucleosidase, EC 3.2.2.9
   S-Adenosyl-L-homocysteine + H2O => Adenine + S-Ribosyl-L-homocysteine  (cytosol)
   Genes: NP_745397.1

10. Methionine adenosyltransferase, EC 2.5.1.6
   ATP + H2O + L-Methionine => S-Adenosyl-L-methionine + Phosphate + Diphosphate  (cytosol)
   Genes: NP_747070.1

11. Methionine g lyase, EC 4.4.1.11
   H2O + L-Methionine => 2-Oxobutanoate + Ammonium + Methanethiol  (cytosol)
   Genes: NP_743468.1 or NP_746463.1

12. Methionine oxidation (spontaneous)
   Hydrogen peroxide + L-Methionine => H2O + L-Methionine Sulfoxide  (cytosol)
   Genes: none (spontaneous)

13. L-methionine-S-oxide reductase, EC 1.8.4.14
   L-Methionine Sulfoxide + Reduced thioredoxin => H2O + L-Methionine + Oxidized thioredoxin  (cytosol)
   Genes: (NP_742503.1 and NP_742674.1) or (NP_742503.1 and NP_747316.1)

14. Methionine oxidation 2 (spontaneous)
   Hydrogen peroxide + L-Methionine => H2O + L-methionine-R-sulfoxide  (cytosol)
   Genes: none (spontaneous)

15. L-methionine-R-sulfoxide reductase, EC 1.8.4.14
   L-methionine-R-sulfoxide + Reduced thioredoxin => H2O + L-Methionine + Oxidized thioredoxin  (cytosol)
   Genes: (NP_742674.1 and NP_744028.1) or (NP_744028.1 and NP_747316.1)

16. Methionine synthase, EC 2.1.1.13
   5-Methyltetrahydrofolate + L-Homocysteine => H+ + L-Methionine + 5,6,7,8-Tetrahydrofolate  (cytosol)
   Genes: NP_744524.1 or NP_746746.1

17. METS, EC 2.1.1.13
   5-Methyltetrahydrofolate + L-Homocysteine => L-Methionine + 5,6,7,8-Tetrahydrofolate  (cytosol)
   Genes: NP_746746.1

18. Homoserine O-succinyltransferase, EC 2.3.1.46
   L-Homoserine + Succinyl-CoA => CoA + O-Succinyl-L-homoserine  (cytosol)

19. O-succinylhomoserine lyase (H2S), EC 2.5.1.48
   Hydrogen sulfide + O-Succinyl-L-homoserine => H+ + L-Homocysteine + Succinate  (cytosol)
   Genes: NP_742820.1 or NP_746703.1

20. O succinylhomoserine lyase  elimination   reversible, EC 4.2.99.9
   H2O + O-Succinyl-L-homoserine => 2-Oxobutanoate + H+ + Ammonium + Succinate  (cytosol)
   Genes: NP_742820.1 or NP_746703.1